One subsystem of 1310.8 (emmamglass/Bacterial_Pathogens_GENRE_Database), a genome-scale metabolic model of Streptococcus sobrinus: 80 reactions and 99 genes.
The model file names no subsystems; reactions are grouped by the subsystem or pathway that their identifiers have in BiGG, VMH, KEGG or MetaCyc, so a group may be only a fragment of its pathway.
The model names genes by KEGG entries, such as ssob:DK181_04225. These are probably homologs, not this organism's own genes.

- Guanine + PRPP → PPi + H+ + GMP in the cytosol. Diphosphate 5-Phospho-Alpha-D-Ribosyltransferase (EC 2.4.2.22, 2.4.2.7, 2.4.2.8), encoded by ssob:DK181_04225 or ssob:DK181_05180 or ssob:DK181_00065 or syf:Synpcc7942_2454 or pchi:PC41400_10305.
- H2O + GMP ⇌ Phosphate + Guanosine in the cytosol. 5'-AMP nucleotidase (EC 3.1.3.5), encoded by ssob:DK181_03975 or paee:R70331_06225 or bih:BIP78_1623 or ssob:DK181_05090.
- ATP + H+ + GMP ⇌ ADP + GDP in the cytosol. Guanylate Kinase (EC 2.7.4.8), encoded by ssob:DK181_08925.
- 5-Amino-4-imidazolecarboxyamide + PRPP → AICAR + PPi + H+ in the cytosol. 1-(5'-Phosphoribosyl)-5-Amino-4-Imidazolecarboxamide:Pyrophosphate Phosphoribosyltransferase (EC 2.4.2.7), encoded by ssob:DK181_04225 or syf:Synpcc7942_2454.
- SAICAR ⇌ Fumarate + AICAR in the cytosol. 6-N-(1,2-Dicarboxyethyl)Amp Amp-Lyase (EC 4.3.2.2), encoded by ssob:DK181_00400.
- Adenylosuccinate ⇌ AMP + Fumarate in the cytosol. 6-N-(1,2-dicarboxyethyl)AMP AMP-lyase (EC 4.3.2.2), encoded by ssob:DK181_00400.
- 10-Formyltetrahydrofolate + AICAR ⇌ FAICAR + Tetrahydrofolate in the cytosol. 10-Formyltetrahydrofolate:5'-phosphoribosyl-5-amino-4- (EC 2.1.2.3), encoded by ssob:DK181_00320.
- 10-Formyltetrahydrofolate + GAR ⇌ H+ + Tetrahydrofolate + N-Formyl-GAR in the cytosol. Phosphoribosylglycinamide Formyltransferase (EC 2.1.2.2), encoded by ssob:DK181_00310.
- H2O + ATP + L-Glutamine + N-Formyl-GAR → 5'-Phosphoribosylformylglycinamidine + ADP + Phosphate + L-Glutamate + H+ in the cytosol. Phosphoribosylformylglycinamidine Synthase (EC 6.3.5.3), encoded by ssob:DK181_00290.
- ATP + 5'-Phosphoribosylformylglycinamidine ⇌ ADP + Phosphate + H+ + AIR in the cytosol. Phosphoribosylformylglycinamidine Cyclo-Ligase (EC 6.3.3.1), encoded by ssob:DK181_00305 or erm:EYR00_11420.
- H2CO3 + AIR + ATP → 5-phosphoribosyl-5-carboxyaminoimidazole + ADP + Phosphate + 2 H+ in the cytosol. 5-Amino-1-(5-Phospho-D-Ribosyl)Imidazole:Carbon-Dioxide Ligase (Adp-Forming) (EC 6.3.4.18), encoded by ssob:DK181_00380.
- FAICAR → H2O + IMP in the cytosol. IMP 1,2-hydrolase (decyclizing) (EC 2.1.2.3, 3.5.4.10), encoded by ssob:DK181_00320.
- IMP + H2O + NAD ⇌ NADH + H+ + XMP in the cytosol. IMP dehydrogenase (EC 1.1.1.205), encoded by ssob:DK181_10430 or kcr:Kcr_1078 or bhf:C3V43_14295 or tko:TK0194.
- ATP + NH3 + XMP → PPi + AMP + 3 H+ + GMP in the cytosol. Gmp Synthetase (EC 6.3.4.1, 6.3.5.2), encoded by ssob:DK181_03855 or ssob:DK181_05355.
- H2O + ATP + L-Glutamine + XMP → PPi + AMP + L-Glutamate + 3 H+ + GMP in the cytosol. GMP synthase (EC 6.3.5.2), encoded by ssob:DK181_03855 or ssob:DK181_05355.
- H2O + XMP → Xanthosine + Phosphate in the cytosol. Xanthosine 5'-Phosphate Phosphohydrolase (EC 3.1.3.5), encoded by ssob:DK181_03975 or paee:R70331_06225 or bih:BIP78_1623 or ssob:DK181_05090.
- H2O + IMP ⇌ Inosine + Phosphate in the cytosol. 5'-AMP nucleotidase (EC 3.1.3.5, 3.1.3.99), encoded by ssob:DK181_03975 or paee:R70331_06225 or bih:BIP78_1623 or ssob:DK181_05090.
- H2O + H+ + Adenosine ⇌ NH3 + Inosine in the cytosol. Adenosine Deaminase (EC 3.5.4.4), encoded by ssob:DK181_03660.
- GTP + L-Aspartate + IMP → Phosphate + GDP + 2 H+ + Adenylosuccinate in the cytosol. ADENYLOSUCCINATE-SYNTHASE-RXN (EC 6.3.4.4), encoded by ssob:DK181_09525.
- PPi → dATP in the cytosol. Deoxyadenosine 5'-Triphosphate:Dna Deoxynucleotidyltransferase (Dna-Directed) (EC 2.7.7.7), encoded by ssob:DK181_07635 or ssob:DK181_09455 or psim:KR76_11990 or ssob:DK181_02490 or kbs:EPA93_43445 or ssob:DK181_04070 or pkb:B4V02_15145 or ssob:DK181_01655 or ssob:DK181_01140 or ssob:DK181_00010 or rrs:RoseRS_1899 or kpf:IX53_02090 or clac:EG342_16130 or rgn:RGna_12450 or ssob:DK181_04580 or sat:SYN_00163.
- Phosphoenolpyruvate + H+ + dADP ⇌ Pyruvate + dATP in the cytosol. dATP:pyruvate 2-O-phosphotransferase (EC 2.7.1.40), encoded by ssob:DK181_04080.
- GDP + Phosphoenolpyruvate + H+ ⇌ Pyruvate + GTP in the cytosol. GTP:pyruvate 2-O-phosphotransferase (EC 2.7.1.40), encoded by ssob:DK181_04080.
- Phosphoenolpyruvate + H+ + dGDP ⇌ Pyruvate + dGTP in the cytosol. dATP:pyruvate O2-phosphotransferase (EC 2.7.1.40), encoded by ssob:DK181_04080.
- H2O + dGTP → PPi + 2 H+ + dGMP in the cytosol. 2'-Deoxyguanosine 5'-triphosphate diphosphohydrolase (EC 3.6.1.-, 3.6.1.19), encoded by ntr:B0W44_04475 or ssob:DK181_02945.
- dGMP + H2O → Deoxyguanosine + Phosphate in the cytosol. 2'-Deoxyguanosine 5'-monophosphate phosphohydrolase (EC 3.1.3.5), encoded by ssob:DK181_03975 or paee:R70331_06225 or bih:BIP78_1623 or ssob:DK181_05090.
- ATP + H+ + dGMP ⇌ ADP + dGDP in the cytosol. Dgmp Phosphotransferase (EC 2.7.4.12, 2.7.4.8), encoded by ssob:DK181_08925.
- GDP + trdrd ⇌ dGDP + H2O + trdox in the cytosol. 2'-Deoxyguanosine 5'-diphosphate:oxidized-thioredoxin (EC 1.17.4.1), encoded by jpo:G7058_09485 or ssob:DK181_03370 or ssob:DK181_03375 or abi:Aboo_1160 or rmr:Rmar_0431.
- ATP + dGDP ⇌ ADP + dGTP in the cytosol. Dgdp Phosphotransferase (EC 2.7.4.6), encoded by ssob:DK181_06810.
- ADP + trdrd ⇌ dADP + H2O + trdox in the cytosol. 2'-Deoxyadenosine 5'-diphosphate:oxidized-thioredoxin (EC 1.17.4.1), encoded by jpo:G7058_09485 or ssob:DK181_03370 or ssob:DK181_03375 or abi:Aboo_1160 or rmr:Rmar_0431.
- ATP + H+ + dAMP ⇌ ADP + dADP in the cytosol. Atp:Damp Phosphotransferase (EC 2.7.4.11, 2.7.4.3), encoded by ssob:DK181_00675.
- ATP + dADP ⇌ ADP + dATP in the cytosol. Dadp Phosphotransferase (EC 2.7.4.6), encoded by ssob:DK181_06810.
- PPi → dGTP in the cytosol. Deoxyguanosine 5'-Triphosphate:Dna Deoxynucleotidyltransferase (Dna-Directed) (EC 2.7.7.7), encoded by ssob:DK181_07635 or ssob:DK181_09455 or psim:KR76_11990 or ssob:DK181_02490 or kbs:EPA93_43445 or ssob:DK181_04070 or pkb:B4V02_15145 or ssob:DK181_01655 or ssob:DK181_01140 or ssob:DK181_00010 or rrs:RoseRS_1899 or kpf:IX53_02090 or clac:EG342_16130 or rgn:RGna_12450 or ssob:DK181_04580 or sat:SYN_00163.
- ADP + 2 H+ + Carbamoylphosphate → ATP + CO2 + NH3 in the cytosol. ATP:carbamate phosphotransferase (EC 2.7.2.2), encoded by ssob:DK181_09915.
- Phosphate → GDP in the cytosol. Polyribonucleotide:Phosphate Guanylyltransferase (EC 2.7.7.8), encoded by ssob:DK181_09375 or sdq:SDSE167_0266.
- Phosphate → ADP in the cytosol. Polyribonucleotide:Phosphate Adenylyltransferase (EC 2.7.7.8), encoded by ssob:DK181_09375 or sdq:SDSE167_0266.
- PPi → ATP in the cytosol. AMP polynucleotidylexotransferase (EC 2.7.7.19, 2.7.7.48, 2.7.7.6), encoded by ssob:DK181_00700 or coo:CCU_27490 or ssob:DK181_00765 or ssob:DK181_00770 or ssob:DK181_01040 or ssob:DK181_08920.
- PPi → GTP in the cytosol. Gtp:Rna Guanylyltransferase (Dna-Directed) (EC 2.7.7.48, 2.7.7.6), encoded by ssob:DK181_00700 or coo:CCU_27490 or ssob:DK181_00765 or ssob:DK181_00770 or ssob:DK181_01040 or ssob:DK181_08920.
- ATP → cAMP + PPi + H+ in the cytosol. Adenylate Cyclase, Nucleus (EC 4.6.1.1), encoded by ter:Tery_3412 or msl:Msil_1887 or aba:Acid345_2395 or lfs:HFV01_24045 or bof:FQV39_14950 or niy:FQ775_12095 or dfl:DFE_0830 or len:LEP3755_10520.
- H2O + cAMP → AMP + H+ in the cytosol. Adenosine 3',5'-Phosphate 5'-Nucleotidohydrolase, Nucleus (EC 3.1.4.17, 3.1.4.53), encoded by ccoh:SAMEA4530647_0482.
- GTP → cGMP + PPi + H+ in the cytosol. Guanylate Cyclase, Nucleus (EC 4.6.1.1, 4.6.1.2), encoded by ter:Tery_3412 or msl:Msil_1887 or aba:Acid345_2395 or lfs:HFV01_24045 or bof:FQV39_14950 or niy:FQ775_12095 or dfl:DFE_0830 or len:LEP3755_10520.
- APS + PPi → ATP + Sulfate in the cytosol. Sulfate Adenylyltransferase (EC 2.7.7.4), encoded by fer:FNB15_04195 or bvl:BF3285c1_0489 or gur:Gura_3828 or rpe:RPE_1761 or ctyk:CTK_C12920 or gao:A2G06_08380.
- ATP + APS ⇌ 3-phosphoadenylylsulfate + ADP + H+ in the cytosol. Adenylylsulfate Kinase (EC 2.7.1.25), encoded by fer:FNB15_04195 or bvl:BF3285c1_0489 or gur:Gura_3828 or rpe:RPE_1761 or ctyk:CTK_C12920.
- 2',3'-Cyclic GMP + H2O ⇌ Gp + H+ in the cytosol. 2',3'-Cyclic GMP 3'-nucleotidohydrolase (EC 3.1.4.16), encoded by ssob:DK181_03975 or ssob:DK181_01290.
- H2O + Gp → Guanosine + Phosphate in the cytosol. 3'-nucleotidase (GMP) (EC 3.1.3.6), encoded by ssob:DK181_03975 or ssob:DK181_01290.
- 2',3'-Cyclic AMP + H2O ⇌ 3'-AMP + H+ in the cytosol. 2',3'-Cyclic AMP 3'-nucleotidohydrolase (EC 3.1.4.16), encoded by ssob:DK181_03975 or ssob:DK181_01290.
- H2O + 3'-AMP → Phosphate + Adenosine in the cytosol. 3'-Adenosine monophosphate phosphohydrolase (EC 3.1.3.6), encoded by ssob:DK181_03975 or ssob:DK181_01290.
- Phosphate + Adenosine ⇌ Adenine + Ribose 1-phosphate in the cytosol. Purine Nucleoside Phosphorylase (EC 2.4.2.1), encoded by ssob:DK181_03850 or ssob:DK181_03865 or apv:Apar_0977.
- PRPP + Adenine → PPi + AMP + H+ in the cytosol. ADENPRIBOSYLTRAN-RXN (EC 2.4.2.7, 2.4.2.8), encoded by ssob:DK181_04225 or ssob:DK181_00065 or syf:Synpcc7942_2454.
- Adenine + deoxyribose-1-phosphate → Phosphate + Deoxyadenosine in the cytosol. Deoxyadenosine:orthophosphate ribosyltransferase (EC 2.4.2.1), encoded by ssob:DK181_03850 or ssob:DK181_03865 or apv:Apar_0977.
- Deoxyadenosine + ATP ⇌ dAMP + ADP + H+ in the cytosol. ATP:deoxyadenosine 5'-phosphotransferase (EC 2.7.1.76), encoded by ldb:Ldb2196.
- H2O + dAMP → Phosphate + Deoxyadenosine in the cytosol. 2'-Deoxyadenosine 5'-monophosphate phosphohydrolase (EC 3.1.3.5), encoded by ssob:DK181_03975 or paee:R70331_06225 or bih:BIP78_1623 or ssob:DK181_05090.
- H2O + H+ + Deoxyadenosine ⇌ Deoxyinosine + NH3 in the cytosol. Deoxyadenosine Aminohydrolase (EC 3.5.4.4), encoded by ssob:DK181_03660.
- HYXN + Ribose 1-phosphate → Phosphate + Inosine in the cytosol. Inosine:Phosphate Alpha-D-Ribosyltransferase (EC 2.4.2.1, 2.4.2.15), encoded by ssob:DK181_03850 or ssob:DK181_03865 or apv:Apar_0977.
- XAN + Ribose 1-phosphate → Phosphate + Xanthosine in the cytosol. Xanthosine:Orthophosphate Ribosyltransferase (EC 2.4.2.-, 2.4.2.1), encoded by ssob:DK181_03850 or ssob:DK181_03865 or apv:Apar_0977.
- Guanine + Ribose 1-phosphate → Phosphate + Guanosine in the cytosol. Purine Nucleoside Phosphorylase (EC 2.4.2.1, 2.4.2.15), encoded by ssob:DK181_03850 or ssob:DK181_03865 or apv:Apar_0977.
- H2O + AMP → Adenosine + Phosphate in the cytosol. 5'-Nucleotidase (EC 3.1.3.5), encoded by ssob:DK181_03975 or paee:R70331_06225 or bih:BIP78_1623 or ssob:DK181_05090.
- ADPribose + H2O → AMP + 2 H+ + ribose-5-phosphate in the cytosol. Adp-Ribose Pyrophosphatase (EC 3.6.1.-, 3.6.1.13, 3.6.1.21), encoded by abat:CFX1CAM_0327 or ssob:DK181_08175 or bpb:bpr_I2873.
- ATP + GTP ⇌ Guanosine 5'-triphosphate,3'-diphosphate + AMP + 2 H+ in the cytosol. Gtp Diphosphokinase (EC 2.7.6.5), encoded by ssob:DK181_05800 or ssob:DK181_10005 or lai:LAC30SC_07970 or ssob:DK181_05135.
- H2O + Guanosine 5'-triphosphate,3'-diphosphate → Guanosine 3',5'-bis(diphosphate) + Phosphate + H+ in the cytosol. Guanosine-5'-Triphosphate,3'-Diphosphate Pyrophosphatase (EC 3.6.1.11, 3.6.1.40), encoded by tav:G4V39_10830.
- H2O + Guanosine 3',5'-bis(diphosphate) → PPi + GDP in the cytosol. Guanosine-3',5'-bis(diphosphate) 3'-pyrophosphohydrolase (EC 3.1.7.2), encoded by ssob:DK181_10005.
- 5'-Phosphoribosyl-4-carboxy-5-aminoimidazole → H+ + 5-phosphoribosyl-5-carboxyaminoimidazole in the cytosol. 5-carboxyamino-1-(5-phospho-D-ribosyl)imidazole carboxymutase (EC 5.4.99.18), encoded by ssob:DK181_00375.
- XAN + PRPP → PPi + H+ + XMP in the cytosol. Xmp:Pyrophosphate Phosphoribosyltransferase (EC 2.4.2.22, 2.4.2.8), encoded by ssob:DK181_05180 or ssob:DK181_00065 or pchi:PC41400_10305.
- H2O + ATP → ADP + Phosphate + H+ in the cytosol. 3.6.4.9-RXN (EC 3.6.1.15, 3.6.1.3, 3.6.1.5), encoded by cmq:B840_02390 or kpd:CW740_06300 or capf:FOC45_08555 or saf:SULAZ_1426 or fva:FV113G1_24320 or ssob:DK181_09070.
- XTP + H2O → PPi + 2 H+ + XMP in the cytosol. XTP pyrophosphohydrolase (EC 3.6.1.-, 3.6.1.19, 3.6.1.66), encoded by ntr:B0W44_04475 or ssob:DK181_02945.
- H2O + GTP → PPi + 2 H+ + GMP in the cytosol. GTP diphosphohydrolase (diphosphate-forming) (EC 3.6.1.19, 3.6.1.8), encoded by ntr:B0W44_04475 or ssob:DK181_02945.
- ATP + AMP + H+ ⇌ 2 ADP in the cytosol. Adenylokinase (EC 2.7.4.3), encoded by ssob:DK181_00675.
- HYXN + PRPP → PPi + H+ + IMP in the cytosol. Hypoxanthine Phosphoribosyltransferase (EC 2.4.2.8), encoded by ssob:DK181_00065.
- deoxyribose-1-phosphate + Guanine → Phosphate + Deoxyguanosine in the cytosol. Deoxyguanosine:orthophosphate ribosyltransferase (EC 2.4.2.1, 2.4.2.4), encoded by ssob:DK181_03850 or ssob:DK181_03865 or apv:Apar_0977.
- HYXN + deoxyribose-1-phosphate → Phosphate + Deoxyinosine in the cytosol. Deoxyinosine:orthophosphate ribosyltransferase (EC 2.4.2.1, 2.4.2.4), encoded by ssob:DK181_03850 or ssob:DK181_03865 or apv:Apar_0977.
- ATP + IDP ⇌ ADP + ITP in the cytosol. ATP:IDP phosphotransferase (EC 2.7.4.6), encoded by ssob:DK181_06810.
- ITP + H2O → PPi + 2 H+ + IMP in the cytosol. Inosine 5'-triphosphate pyrophosphohydrolase (EC 3.6.1.-, 3.6.1.19, 3.6.1.8), encoded by ntr:B0W44_04475 or ssob:DK181_02945.
- →. ATP:ADP phosphatransferase, encoded by ssob:DK181_06810. Closed in the default model.
- ATP + GDP ⇌ ADP + GTP in the cytosol. Gdp Phosphotransferase (EC 2.7.4.6), encoded by ssob:DK181_06810.
- dIDP + ATP ⇌ dITP + ADP in the cytosol. Atp:Didp Phosphotransferase (EC 2.7.4.6), encoded by ssob:DK181_06810.
- dITP + H2O → dIMP + PPi + 2 H+ in the cytosol. 2'-Deoxyinosine-5'-triphosphate pyrophosphohydrolase (EC 3.6.1.-, 3.6.1.19), encoded by ntr:B0W44_04475 or ssob:DK181_02945.
- ATP + L-Aspartate + 5'-Phosphoribosyl-4-carboxy-5-aminoimidazole → ADP + Phosphate + 2 H+ + SAICAR in the cytosol. Phosphoribosylaminoimidazole-Succinocarboxamide Synthetase (EC 6.3.2.6), encoded by ssob:DK181_00285.
- ATP + APS → AppppA + Sulfate + H+ in the cytosol. APS:ATP adenylyltransferase (EC 2.7.7.53), encoded by mmal:CKJ54_13250.
- ATP + ADP → Phosphate + H+ + AppppA in the cytosol. ADP:ATP adenylyltransferase (EC 2.7.7.53), encoded by mmal:CKJ54_13250.
- H2O + L-Glutamine + PRPP → PPi + L-Glutamate + H+ + 5-Phosphoribosylamine in the cytosol. Glutamine Ribosylpyrophosphate 5-Phosphate Amidotransferase (EC 2.4.2.14), encoded by ssob:DK181_00300.
- 5-Phosphoribosylamine + ATP + Glycine → ADP + Phosphate + H+ + GAR in the cytosol. Phosphoribosylglycinamide Synthetase (EC 6.3.4.13), encoded by ssob:DK181_00360.

Genes: ssob:DK181_03855, ssob:DK181_05355, ssob:DK181_00380, ssob:DK181_04225, ssob:DK181_00065, syf:Synpcc7942_2454, ssob:DK181_05180, pchi:PC41400_10305, ssob:DK181_07635, ssob:DK181_09455, psim:KR76_11990, ssob:DK181_02490, kbs:EPA93_43445, ssob:DK181_04070, pkb:B4V02_15145, ssob:DK181_01655, ssob:DK181_01140, ssob:DK181_00010, rrs:RoseRS_1899, kpf:IX53_02090, clac:EG342_16130, rgn:RGna_12450, ssob:DK181_04580, sat:SYN_00163, jpo:G7058_09485, ssob:DK181_03370, ssob:DK181_03375, abi:Aboo_1160, rmr:Rmar_0431, ssob:DK181_09915, ssob:DK181_09375, sdq:SDSE167_0266, ssob:DK181_00700, coo:CCU_27490, ssob:DK181_00765, ssob:DK181_00770, ssob:DK181_01040, ssob:DK181_08920, ssob:DK181_00400, ssob:DK181_10430, kcr:Kcr_1078, bhf:C3V43_14295, tko:TK0194, ter:Tery_3412, msl:Msil_1887, aba:Acid345_2395, lfs:HFV01_24045, bof:FQV39_14950, niy:FQ775_12095, dfl:DFE_0830, len:LEP3755_10520, fer:FNB15_04195, bvl:BF3285c1_0489, gur:Gura_3828, rpe:RPE_1761, ctyk:CTK_C12920, gao:A2G06_08380, ldb:Ldb2196, ssob:DK181_00310, ssob:DK181_03975, ssob:DK181_01290, paee:R70331_06225, bih:BIP78_1623, ssob:DK181_05090, abat:CFX1CAM_0327, ssob:DK181_08175, bpb:bpr_I2873, ssob:DK181_05800, ssob:DK181_10005, lai:LAC30SC_07970, ssob:DK181_05135, ssob:DK181_00375, cmq:B840_02390, kpd:CW740_06300, capf:FOC45_08555, saf:SULAZ_1426, fva:FV113G1_24320, ssob:DK181_09070, ntr:B0W44_04475, ssob:DK181_02945, ccoh:SAMEA4530647_0482, ssob:DK181_00290, ssob:DK181_03660, ssob:DK181_00675, ssob:DK181_00320, tav:G4V39_10830, ssob:DK181_08925, ssob:DK181_09525, ssob:DK181_03850, ssob:DK181_03865, apv:Apar_0977, ssob:DK181_04080, ssob:DK181_06810, ssob:DK181_00285, mmal:CKJ54_13250, ssob:DK181_00305, erm:EYR00_11420, ssob:DK181_00360, ssob:DK181_00300

Subsystem: Purine metabolism